Generated by homology with MetaCyc database (JunGeng/Microbiota-D3): NAD de novo biosynthesis I (from aspartate)
Organism: Eubacterium ventriosum ATCC 27560
3 reactions and 3 genes.

- L-aspartate + oxygen => hydrogen peroxide + 2-iminosuccinate + H+ in the system. L-aspartate oxidase (EC 1.4.3.16), encoded by NQ558_RS05315 [WP_005358927.1].
- glycerone phosphate + 2-iminosuccinate => phosphate + quinolinate + 2 H2O in the system. quinolinate synthase (EC 2.5.1.72), encoded by nadA [WP_005363650.1].
- 2 H+ + 5-phospho-alpha-D-ribose 1-diphosphate + quinolinate => CO2 + beta-nicotinate D-ribonucleotide + diphosphate in the system. quinolinate phosphoribosyl transferase (decarboxylating);quinolinate phosphoribosyltransferase (decarboxylating);nicotinate-nucleotide pyrophosphorylase (EC 2.4.2.19), encoded by nadC [WP_005358925.1].

Genes: NQ558_RS05315, nadC, nadA